FuL1_transposed_filled_constrained (YahyaFarooqi/AntiGEM): Histidine metabolism
Organism: Bacillus subtilis subsp. subtilis str. 168
6 reactions and 6 genes.
The model file names no subsystems; reactions are grouped by the subsystem or pathway that their identifiers have in BiGG, VMH, KEGG or MetaCyc, so a group may be only a fragment of its pathway.

- H2O + L-Histidinol phosphate => L-Histidinol + Phosphate in the cytosol. Histidinol-phosphatase (EC 3.1.3.15), encoded by hisK [BSU29620].
- H2O + L-Histidinol + 2 NAD+ => 3 H+ + L-Histidine + 2 NADH in the cytosol. Histidinol dehydrogenase (EC 1.1.1.23), encoded by hisD [BSU34910].
- 1-(5-Phosphoribosyl)-5-[(5-phosphoribosylamino)methylideneamino]imidazole-4-carboxamide => 5-[(5-phospho-1-deoxyribulos-1-ylamino)methylideneamino]-1-(5-phosphoribosyl)imidazole-4-carboxamide in the cytosol. 1-(5-phosphoribosyl)-5-[(5-phosphoribosylamino)methylideneamino)imidazole-4-carboxamide isomerase (EC 5.3.1.16), encoded by hisA [BSU34880].
- ATP + Alpha-D-Ribose 5-phosphate => AMP + H+ + 5-Phospho-alpha-D-ribose 1-diphosphate in the cytosol. Phosphoribosylpyrophosphate synthetase (EC 2.7.6.1), encoded by prs [BSU00510].
- ATP + 5-Phospho-alpha-D-ribose 1-diphosphate => Diphosphate + 1-(5-Phosphoribosyl)-ATP in the cytosol. ATP phosphoribosyltransferase (EC 2.4.2.17), encoded by hisG [BSU34920].
- H2O + 1-(5-Phosphoribosyl)-ATP => H+ + Diphosphate + 1-(5-Phosphoribosyl)-AMP in the cytosol. Phosphoribosyl-ATP pyrophosphatase (EC 3.6.1.31), encoded by hisIE [BSU34860].

Genes: hisG, hisD, hisK, hisIE, hisA, prs